blankName (saracardoso/Metabolic_Models): Carnitine shuttle (peroxisomal)
Organism: Homo sapiens
8 reactions and 7 genes.

1. MAR03027
   L-carnitine [cytosol] + malonyl-carnitin [peroxisome] <=> L-carnitine [peroxisome] + malonyl-carnitin [cytosol]
   Evidence: PMID 14598172, 18406340, 6361812, 8132483, 1735445, 1988962, 2351134, 2355017, 7892212
   MetaNetX MNXR105420

2. MAR03028, EC 2.3.1.21
   CoA + malonyl-carnitin <=> L-carnitine + malonyl-CoA  (peroxisome)
   Genes: CPT1A or CPT1C or CPT1B
   Evidence: PMID 1735445, 1988962, 2355017, 6361812, 7892212
   KEGG R01923; MetaNetX MNXR105343, MNXR107232

3. MAR03029
   L-carnitine [cytosol] + O-acetylcarnitine [peroxisome] <=> L-carnitine [peroxisome] + O-acetylcarnitine [cytosol]
   Genes: CRAT
   Evidence: PMID 14598172, 1735445, 18406340, 1988962, 2351134, 2355017, 6361812, 7892212, 8132483
   MetaNetX MNXR96898

4. MAR03030, EC 2.3.1.7
   CoA + O-acetylcarnitine <=> acetyl-CoA + L-carnitine  (peroxisome)
   Genes: CRAT
   Evidence: PMID 2351134, 12562770, 14598172, 2351134, 6361812, 8132483
   KEGG R02396; MetaNetX MNXR96926

5. MAR03033
   L-carnitine [cytosol] + L-octanoylcarnitine [peroxisome] <=> L-carnitine [peroxisome] + L-octanoylcarnitine [cytosol]
   Genes: SLC25A20 or SLC25A29
   Evidence: PMID 14598172, 18406340, 6361812, 8132483, 1735445, 1988962, 2351134, 2355017, 7892212
   MetaNetX MNXR105416

6. MAR03034, EC 2.3.1.137
   CoA + L-octanoylcarnitine <=> L-carnitine + octanoyl-CoA  (peroxisome)
   Genes: CROT
   Evidence: PMID 1735445, 1988962, 2355017, 6361812, 7892212
   KEGG R03779; MetaNetX MNXR108416, MNXR96425

7. MAR03035
   L-carnitine [cytosol] + O-propanoylcarnitine [peroxisome] <=> L-carnitine [peroxisome] + O-propanoylcarnitine [cytosol]
   Genes: SLC25A20 or SLC25A29
   MetaNetX MNXR96897

8. MAR03037, EC 2.3.1.137
   CoA + O-propanoylcarnitine <=> L-carnitine + propanoyl-CoA  (peroxisome)
   Genes: CRAT
   Evidence: PMID 2351134, 12562770
   MetaNetX MNXR124918